blankName (saracardoso/Metabolic_Models): Omega-3 fatty acid metabolism
Organism: Homo sapiens
75 reactions and 53 genes.

1. MAR02472, EC 1.14.19.-
   H+ + linolenoyl-CoA + NADPH + O2 -> (6Z,9Z,12Z,15Z)-octadecatetraenoyl-CoA + 2 H2O + NADP+  (cytosol)
   Genes: FADS2 or FADS1 or FADS3 Closed in the default model.

2. MAR02475, EC 2.3.1.199
   (6Z,9Z,12Z,15Z)-octadecatetraenoyl-CoA + H+ + malonyl-CoA -> 3-keto-eicosa-8,11,14,17-all-cis-tetraenoyl-CoA + CO2 + CoA  (cytosol)
   Genes: ELOVL5 or ELOVL1 or ELOVL4 or ELOVL3 or ELOVL7 or ELOVL6 or ELOVL2
   Evidence: PMID 10970790, 10970790

3. MAR02478, EC 1.1.1.330
   3-keto-eicosa-8,11,14,17-all-cis-tetraenoyl-CoA + H+ + NADPH -> 3(S)-hydroxy-all-cis-8,11,14,17-eicosatetraenoyl-CoA + NADP+  (cytosol)
   Genes: HSD17B12
   Evidence: PMID 10970790, 10970790

4. MAR02480, EC 4.2.1.134
   3(S)-hydroxy-all-cis-8,11,14,17-eicosatetraenoyl-CoA -> eicosa-(2E,8Z,11Z,14Z,17Z)-pentaenoyl-CoA + H2O  (cytosol)
   Genes: HACD3 or HIGD2A or HACD1 or HACD4 or HACD2
   Evidence: PMID 10970790, 10970790

5. MAR02482, EC 1.3.1.93
   eicosa-(2E,8Z,11Z,14Z,17Z)-pentaenoyl-CoA + H+ + NADPH -> (8Z,11Z,14Z,17Z)-eicosatetraenoyl-CoA + NADP+  (cytosol)
   Genes: TECR or TECRL
   Evidence: PMID 10970790, 10970790

6. MAR02484, EC 1.14.19.-
   (8Z,11Z,14Z,17Z)-eicosatetraenoyl-CoA + H+ + NADPH + O2 -> (5Z,8Z,11Z,14Z,17Z)-eicosapentaenoyl-CoA + 2 H2O + NADP+  (cytosol)
   Genes: FADS2 or FADS1 or FADS3 Closed in the default model.

7. MAR02486, EC 2.3.1.199
   (5Z,8Z,11Z,14Z,17Z)-eicosapentaenoyl-CoA + H+ + malonyl-CoA -> 3-oxo-docosa-7,10,13,16,19-all-cis-pentaenoyl-CoA + CO2 + CoA  (cytosol)
   Genes: ELOVL5 or ELOVL1 or ELOVL4 or ELOVL3 or ELOVL7 or ELOVL6 or ELOVL2
   Evidence: PMID 10970790, 10970790

8. MAR02489, EC 1.1.1.330
   3-oxo-docosa-7,10,13,16,19-all-cis-pentaenoyl-CoA + H+ + NADPH -> 3(S)-hydroxy-docosa-7,10,13,16,19-all-cis-pentaenoyl-CoA + NADP+  (cytosol)
   Genes: HSD17B12
   Evidence: PMID 10970790, 10970790

9. MAR02491, EC 4.2.1.134
   3(S)-hydroxy-docosa-7,10,13,16,19-all-cis-pentaenoyl-CoA -> 2-trans-7,10,13,16,19-all-cis-docosahexaenoyl-CoA + H2O  (cytosol)
   Genes: HACD3 or HIGD2A or HACD1 or HACD4 or HACD2
   Evidence: PMID 10970790, 10970790

10. MAR02493, EC 1.3.1.93
   2-trans-7,10,13,16,19-all-cis-docosahexaenoyl-CoA + H+ + NADPH -> (7Z,10Z,13Z,16Z,19Z)-docosapentaenoyl-CoA + NADP+  (cytosol)
   Genes: TECR or TECRL
   Evidence: PMID 10970790, 10970790

11. MAR02495
   (7Z,10Z,13Z,16Z,19Z)-docosapentaenoyl-CoA + H+ + NADPH + O2 -> (4Z,7Z,10Z,13Z,16Z,19Z)-docosahexaenoyl-CoA + 2 H2O + NADP+  (cytosol) Closed in the default model.

12. MAR02497, EC 2.3.1.199
   (7Z,10Z,13Z,16Z,19Z)-docosapentaenoyl-CoA + H+ + malonyl-CoA -> 3-oxo-tetracosa-9,12,15,18,21-all-cis-pentaenoyl-CoA + CO2 + CoA  (cytosol)
   Genes: ELOVL5 or ELOVL1 or ELOVL4 or ELOVL3 or ELOVL7 or ELOVL6 or ELOVL2
   Evidence: PMID 10970790, 10970790

13. MAR02499, EC 1.1.1.330
   3-oxo-tetracosa-9,12,15,18,21-all-cis-pentaenoyl-CoA + H+ + NADPH -> 3(S)-hydroxy-tetracosa-9,12,15,18,21-all-cis-pentaenoyl-CoA + NADP+  (cytosol)
   Genes: HSD17B12
   Evidence: PMID 10970790, 10970790

14. MAR02501, EC 4.2.1.134
   3(S)-hydroxy-tetracosa-9,12,15,18,21-all-cis-pentaenoyl-CoA -> 2-trans-9,12,15,18,21-all-cis-tetracosahexaenoyl-CoA + H2O  (cytosol)
   Genes: HACD3 or HIGD2A or HACD1 or HACD4 or HACD2
   Evidence: PMID 10970790, 10970790

15. MAR02503, EC 1.3.1.93
   2-trans-9,12,15,18,21-all-cis-tetracosahexaenoyl-CoA + H+ + NADPH -> (9Z,12Z,15Z,18Z,21Z)-tetracosapentaenoyl-CoA + NADP+  (cytosol)
   Genes: TECR or TECRL
   Evidence: PMID 10970790, 10970790

16. MAR02505, EC 1.14.19.3
   (9Z,12Z,15Z,18Z,21Z)-tetracosapentaenoyl-CoA + H+ + NADH + O2 -> (6Z,9Z,12Z,15Z,18Z,21Z)-tetracosahexaenoyl-CoA + 2 H2O + NAD+  (cytosol)
   Genes: FADS2 or FADS1 or FADS3 Closed in the default model.

17. MAR02515, EC 2.3.1.199
   (8Z,11Z,14Z,17Z)-eicosatetraenoyl-CoA + H+ + malonyl-CoA -> 3-oxo-docosa-10,13,16,19-all-cis-tetraenoyl-CoA + CO2 + CoA  (cytosol)
   Genes: ELOVL5 or ELOVL1 or ELOVL4 or ELOVL3 or ELOVL7 or ELOVL6 or ELOVL2
   Evidence: PMID 10970790, 10970790

18. MAR02516, EC 1.1.1.330
   3-oxo-docosa-10,13,16,19-all-cis-tetraenoyl-CoA + H+ + NADPH -> 3(S)-hydroxy-docosa-10,13,16,19-all-cis-tetraenoyl-CoA + NADP+  (cytosol)
   Genes: HSD17B12
   Evidence: PMID 10970790, 10970790

19. MAR02518, EC 4.2.1.134
   3(S)-hydroxy-docosa-10,13,16,19-all-cis-tetraenoyl-CoA -> H2O + trans,cis,cis,cis,cis-2,10,13,16,19-docosapentaenoyl-CoA  (cytosol)
   Genes: HACD3 or HIGD2A or HACD1 or HACD4 or HACD2
   Evidence: PMID 10970790, 10970790

20. MAR02520, EC 1.3.1.93
   H+ + NADPH + trans,cis,cis,cis,cis-2,10,13,16,19-docosapentaenoyl-CoA -> 10,13,16,19-docosatetraenoyl-CoA + NADP+  (cytosol)
   Genes: TECR or TECRL
   Evidence: PMID 10970790, 10970790

21. MAR02522, EC 2.3.1.199
   10,13,16,19-docosatetraenoyl-CoA + H+ + malonyl-CoA -> 3-oxo-tetracosa-12,15,18,21-all-cis-tetraenoyl-CoA + CO2 + CoA  (cytosol)
   Genes: ELOVL5 or ELOVL1 or ELOVL4 or ELOVL3 or ELOVL7 or ELOVL6 or ELOVL2
   Evidence: PMID 10970790, 10970790

22. MAR02524, EC 1.1.1.330
   3-oxo-tetracosa-12,15,18,21-all-cis-tetraenoyl-CoA + H+ + NADPH -> 3(S)-hydroxy-tetracosa-12,15,18,21-all-cis-tetraenoyl-CoA + NADP+  (cytosol)
   Genes: HSD17B12
   Evidence: PMID 10970790, 10970790

23. MAR02526, EC 4.2.1.134
   3(S)-hydroxy-tetracosa-12,15,18,21-all-cis-tetraenoyl-CoA -> H2O + trans,cis,cis,cis,cis-2,12,15,18,21-tetracosapentaenoyl-CoA  (cytosol)
   Genes: HACD3 or HIGD2A or HACD1 or HACD4 or HACD2
   Evidence: PMID 10970790, 10970790

24. MAR02528, EC 1.3.1.93
   H+ + NADPH + trans,cis,cis,cis,cis-2,12,15,18,21-tetracosapentaenoyl-CoA -> 12,15,18,21-tetracosatetraenoyl-CoA + NADP+  (cytosol)
   Genes: TECR or TECRL
   Evidence: PMID 10970790, 10970790

25. MAR02510, EC 1.3.3.6
   (6Z,9Z,12Z,15Z,18Z,21Z)-tetracosahexaenoyl-CoA + O2 -> delta2-THA-CoA + H2O2  (peroxisome)
   Genes: ACOX3 or ACOX1
   Evidence: PMID 11734209, 11734209

26. MAR02511, EC 4.2.1.17
   delta2-THA-CoA + H2O -> 3-hydroxy-THA-CoA  (peroxisome)
   Genes: HADHA and EHHADH and ECI1 and ECI2
   Evidence: PMID 11734209, 11734209

27. MAR02512, EC 1.1.1.35, 1.1.1.211
   3-hydroxy-THA-CoA + NAD+ -> 3-keto-THA-CoA + H+ + NADH  (peroxisome)
   Genes: ACAA1 and EHHADH and HSD17B4
   Evidence: PMID 11734209, 11734209

28. MAR02513, EC 2.3.1.16
   3-keto-THA-CoA + CoA -> (4Z,7Z,10Z,13Z,16Z,19Z)-docosahexaenoyl-CoA + acetyl-CoA  (peroxisome)
   Genes: ACAA1 and MYO5B
   Evidence: PMID 11734209, 11734209

29. MAR02530, EC 2.3.1.199
   H+ + linolenoyl-CoA + malonyl-CoA -> 3-oxoeicosa-cis,cis,cis-11,14,17-trienoyl-CoA + CO2 + CoA  (cytosol)
   Genes: ELOVL5 or ELOVL1 or ELOVL4 or ELOVL3 or ELOVL7 or ELOVL6 or ELOVL2
   Evidence: PMID 10970790, 10970790

30. MAR02533, EC 1.1.1.330
   3-oxoeicosa-cis,cis,cis-11,14,17-trienoyl-CoA + H+ + NADPH -> (3S)-hydroxy-eicosa-cis,cis,cis-11,14,17-trienoyl-CoA + NADP+  (cytosol)
   Genes: HSD17B12
   Evidence: PMID 10970790, 10970790

31. MAR02535, EC 4.2.1.134
   (3S)-hydroxy-eicosa-cis,cis,cis-11,14,17-trienoyl-CoA -> H2O + trans,cis,cis,cis-2,11,14,17-eicosatetraenoyl-CoA  (cytosol)
   Genes: HACD3 or HIGD2A or HACD1 or HACD4 or HACD2
   Evidence: PMID 10970790, 10970790

32. MAR02537, EC 1.3.1.93
   H+ + NADPH + trans,cis,cis,cis-2,11,14,17-eicosatetraenoyl-CoA -> (11Z,14Z,17Z)-eicosatrienoyl-CoA + NADP+  (cytosol)
   Genes: TECR or TECRL
   Evidence: PMID 10970790, 10970790

33. MAR02540, EC 2.3.1.199
   (11Z,14Z,17Z)-eicosatrienoyl-CoA + H+ + malonyl-CoA -> 3-oxo-docosa-13,16,19-all-cis-trienoyl-CoA + CO2 + CoA  (cytosol)
   Genes: ELOVL5 or ELOVL1 or ELOVL4 or ELOVL3 or ELOVL7 or ELOVL6 or ELOVL2
   Evidence: PMID 10970790, 10970790

34. MAR02541, EC 1.1.1.330
   3-oxo-docosa-13,16,19-all-cis-trienoyl-CoA + H+ + NADPH -> 3(S)-hydroxy-docosa-13,16,19-all-cis-trienoyl-CoA + NADP+  (cytosol)
   Genes: HSD17B12
   Evidence: PMID 10970790, 10970790

35. MAR02542, EC 4.2.1.134
   3(S)-hydroxy-docosa-13,16,19-all-cis-trienoyl-CoA -> H2O + trans,cis,cis,cis-2,13,16,19-docosatetraenoyl-CoA  (cytosol)
   Genes: HACD3 or HIGD2A or HACD1 or HACD4 or HACD2
   Evidence: PMID 10970790, 10970790

36. MAR02543, EC 1.3.1.93
   H+ + NADPH + trans,cis,cis,cis-2,13,16,19-docosatetraenoyl-CoA -> 13,16,19-docosatrienoyl-CoA + NADP+  (cytosol)
   Genes: TECR or TECRL
   Evidence: PMID 10970790, 10970790

37. MAR02544, EC 1.13.11.34
   EPA + O2 -> 5(S)-HpEPE  (cytosol)
   Genes: ALOX5
   Evidence: PMID 10617998

38. MAR02545
   5(S)-HEPE + H2O <-> 5(S)-HpEPE + 2 H+  (cytosol)
   Evidence: PMID 6330066

39. MAR02549
   5(S)-HpEPE <-> H2O + leukotriene A5  (cytosol)
   Evidence: PMID 8847485

40. MAR02550
   H2O + leukotriene A5 -> 5,12-dihydroxy-(6E)-LTB5  (cytosol)
   Evidence: PMID 8847485

41. MAR02551, EC 3.3.2.6
   H2O + leukotriene A5 <-> leukotriene B5  (cytosol)
   Genes: LTA4H
   Evidence: PMID 6330066, 6096400

42. MAR02553, EC 1.14.13.30
   H+ + leukotriene B5 + NADPH + O2 -> 20-hydroxy-LTB5 + H2O + NADP+  (cytosol)
   Genes: CYP4F11 or CYP4F22 or CYP4F2 or CYP4F8 or CYP4F3
   Evidence: PMID 8847485

43. MAR02552, EC 4.4.1.20
   GSH + leukotriene A5 <-> leukotriene C5  (cytosol)
   Genes: LTC4S
   Evidence: PMID 6096400, 6330066

44. MAR02556, EC 2.3.2.2
   H2O + leukotriene C5 <-> glutamate + leukotriene D5  (cytosol)
   Genes: GGT5 or GGT1 or GGTLC2 or GGT7 or GGT2P or GGT6 or GGTLC3
   Evidence: PMID 6096400, 6330066

45. MAR02546, EC 1.1.1.184
   5(S)-HEPE + NADP+ <-> 5-oxo-EPE + H+ + NADPH  (cytosol)
   Genes: DHRS4 or CBR1 or CBR3
   Evidence: PMID 8847485

46. MAR02548, EC 1.1.1.184
   5(S)-HEPE + NADP+ <-> 5-oxo-EPE + H+ + NADPH  (peroxisome)
   Genes: DHRS4 or CBR1 or CBR3
   Evidence: PMID 8847485

47. MAR02555, EC 1.14.13.30
   H+ + leukotriene B5 + NADPH + O2 -> 20-hydroxy-LTB5 + H2O + NADP+  (endoplasmic reticulum)
   Genes: CYP4F11 or CYP4F22 or CYP4F2 or CYP4F8 or CYP4F3
   Evidence: PMID 8847485

48. MAR02557, EC 1.14.99.1
   EPA + O2 -> 15(R)-HpEPE  (cytosol)
   Genes: PTGS2 or PTGS1
   Evidence: PMID 11034610

49. MAR02558
   15(R)-HpEPE -> 15(S)-HpEPE  (cytosol) Closed in the default model.

50. MAR02560
   15(R)-HEPE + H2O <-> 15(R)-HpEPE + 2 H+  (cytosol)

51. MAR02559
   15(S)-HEPE + H2O -> 15(S)-HpEPE + 2 H+  (cytosol)
   Evidence: PMID 11034610 Closed in the default model.

52. MAR02561, EC 1.13.11.34
   15(R)-HEPE + O2 -> 5(S),6(S)-epoxy-15(R)-HEPE + H2O  (cytosol)
   Genes: ALOX5

53. MAR02562, EC 3.3.2.9, 3.3.2.10
   5(S),6(S)-epoxy-15(R)-HEPE + H2O -> 15-epi-lipoxin B5  (cytosol)
   Genes: EPHX2 or EPHX1
   Evidence: PMID 11034610

54. MAR02563, EC 3.3.2.9, 3.3.2.10
   5(S),6(S)-epoxy-15(R)-HEPE + H2O -> 15-epi-lipoxin A5  (cytosol)
   Genes: EPHX2 or EPHX1
   Evidence: PMID 11034610

55. MAR02565, EC 1.13.11.34
   EPA + O2 -> 5(S)-HpEPE  (nucleus)
   Genes: ALOX5
   Evidence: PMID 10617998

56. MAR02566, EC 1.14.99.1
   EPA + O2 -> 15(R)-HpEPE  (nucleus)
   Genes: PTGS2 or PTGS1
   Evidence: PMID 11034610

57. MAR02567
   15(R)-HEPE + H2O <-> 15(R)-HpEPE + 2 H+  (nucleus)

58. MAR02568, EC 1.13.11.34
   15(R)-HEPE + O2 -> 5(S),6(S)-epoxy-15(R)-HEPE + H2O  (nucleus)
   Genes: ALOX5
   Evidence: PMID 11034610

59. MAR02570, EC 1.14.99.1
   EPA + O2 -> 15(R)-HpEPE  (endoplasmic reticulum)
   Genes: PTGS2 or PTGS1
   Evidence: PMID 11034610

60. MAR02571
   15(R)-HEPE + H2O <-> 15(R)-HpEPE + 2 H+  (endoplasmic reticulum)

61. MAR02572, EC 1.13.11.34
   15(R)-HEPE + O2 -> 5(S),6(S)-epoxy-15(R)-HEPE + H2O  (endoplasmic reticulum)
   Genes: ALOX5
   Evidence: PMID 11034610

62. MAR02573, EC 3.3.2.9, 3.3.2.10
   5(S),6(S)-epoxy-15(R)-HEPE + H2O -> 15-epi-lipoxin A5  (endoplasmic reticulum)
   Genes: EPHX2 or EPHX1
   Evidence: PMID 11034610

63. MAR02574, EC 3.3.2.9, 3.3.2.10
   5(S),6(S)-epoxy-15(R)-HEPE + H2O -> 15-epi-lipoxin B5  (endoplasmic reticulum)
   Genes: EPHX2 or EPHX1
   Evidence: PMID 11034610

64. MAR02576, EC 1.14.99.1
   EPA + O2 -> 15(R)-HpEPE  (peroxisome)
   Genes: PTGS2 or PTGS1
   Evidence: PMID 11034610

65. MAR02577
   15(R)-HEPE + H2O <-> 15(R)-HpEPE + 2 H+  (peroxisome)

66. MAR02578, EC 1.13.11.34
   15(R)-HEPE + O2 -> 5(S),6(S)-epoxy-15(R)-HEPE + H2O  (peroxisome)
   Genes: ALOX5

67. MAR02579, EC 3.3.2.9, 3.3.2.10
   5(S),6(S)-epoxy-15(R)-HEPE + H2O -> 15-epi-lipoxin A5  (peroxisome)
   Genes: EPHX2 or EPHX1
   Evidence: PMID 11034610

68. MAR02580, EC 3.3.2.9, 3.3.2.10
   5(S),6(S)-epoxy-15(R)-HEPE + H2O -> 15-epi-lipoxin B5  (peroxisome)
   Genes: EPHX2 or EPHX1
   Evidence: PMID 11034610

69. MAR02581, EC 1.14.99.1
   EPA + H+ + NADPH + 2 O2 -> H2O + NADP+ + PGH3  (cytosol)
   Genes: PTGS2 or PTGS1 or TBCB Closed in the default model.

70. MAR02583, EC 5.3.99.3
   PGH3 -> prostaglandin E3  (cytosol)
   Genes: PTGES3 or PTGES2 or PTGES
   Evidence: PMID 12234478 Closed in the default model.

71. MAR02582, EC 1.14.99.1
   EPA + H+ + NADPH + 2 O2 -> H2O + NADP+ + PGH3  (nucleus)
   Genes: PTGS2 or PTGS1 or TBCB Closed in the default model.

72. MAR02584, EC 5.3.99.3
   PGH3 -> prostaglandin E3  (nucleus)
   Genes: PTGES3 or PTGES2 or PTGES
   Evidence: PMID 12234478 Closed in the default model.

73. MAR02586, EC 1.13.11.34
   (18R)-HEPE + O2 -> 5,6-epoxy,(18R)-HEPE + H2O  (cytosol)
   Genes: ALOX5

74. MAR02587
   5,12,18R-TriHEPE <-> 5,6-epoxy,(18R)-HEPE + H2O  (cytosol)
   Evidence: PMID 11034610

75. MAR02588, EC 1.13.11.34
   (18R)-hydroxy-(5Z,8Z,11Z,14Z,16E)-eicosapentaenoic acid + O2 <-> 5,6-epoxy,(18R)-HEPE + H2O  (cytosol)
   Genes: ALOX5
   Evidence: PMID 11034610

Genes: FADS2, FADS1, FADS3, ELOVL5, ELOVL1, ELOVL4, ELOVL3, ELOVL7, ELOVL6, ELOVL2, HSD17B12, HACD3, HIGD2A, HACD1, HACD4, HACD2, TECR, TECRL, ACOX3, ACOX1, HADHA, EHHADH, ECI1, ECI2, ACAA1, HSD17B4, MYO5B, ALOX5, DHRS4, CBR1, CBR3, LTA4H, LTC4S, CYP4F11, CYP4F22, CYP4F2, CYP4F8, CYP4F3, GGT5, GGT1, GGTLC2, GGT7, GGT2P, GGT6, GGTLC3, PTGS2, PTGS1, EPHX2, EPHX1, TBCB, PTGES3, PTGES2, PTGES